Valine, leucine and isoleucine degradation, Valine, leucine and isoleucine biosynthesis, Glucosinolate biosynthesis in an organism or community that the file does not name
Subsystem of Automatically generated from KEGG database (eljungqvist/eciGEL), a genome-scale metabolic model of an organism or community that the file does not name. It holds 4 reactions and 1 gene.

1. L-Leucine:2-oxoglutarate aminotransferase, EC 2.6.1.6, 2.6.1.42, 2.6.1.67
   2-Oxoglutarate + L-Leucine + 0.068899 prot_AKU25964.1 -> L-Glutamate + 4-Methyl-2-oxopentanoate  (cytosol)
   Genes: IB49_05190
   Note: Included by getKEGGModelForOrganism (using HMMs)

2. L-Leucine:2-oxoglutarate aminotransferase (reversible), EC 2.6.1.6, 2.6.1.42, 2.6.1.67
   L-Glutamate + 4-Methyl-2-oxopentanoate + 0.0131379 prot_AKU25964.1 -> 2-Oxoglutarate + L-Leucine  (cytosol)
   Genes: IB49_05190
   Note: Included by getKEGGModelForOrganism (using HMMs)

3. L-Isoleucine:2-oxoglutarate aminotransferase, EC 2.6.1.42
   2-Oxoglutarate + L-Isoleucine + 0.0812583 prot_AKU25964.1 -> L-Glutamate + (S)-3-Methyl-2-oxopentanoic acid  (cytosol)
   Genes: IB49_05190
   Note: Included by getKEGGModelForOrganism (using HMMs)

4. L-Isoleucine:2-oxoglutarate aminotransferase (reversible), EC 2.6.1.42
   L-Glutamate + (S)-3-Methyl-2-oxopentanoic acid + 0.031813 prot_AKU25964.1 -> 2-Oxoglutarate + L-Isoleucine  (cytosol)
   Genes: IB49_05190
   Note: Included by getKEGGModelForOrganism (using HMMs)